One subsystem of metaCycRxns (SysBioChalmers/RAVEN), a genome-scale metabolic model of an organism or community that the file does not name: 3 reactions.

1. RXN-8438
   UDP-D-galactopyranose + (+)-chiro-inositol → O-alpha-D-galactopyranosyl-(1->3)-1D-chiro-inositol + H+ + UDP

2. RXN-8439
   O-alpha-D-galactopyranosyl-(1->3)-1D-chiro-inositol + Galactosides → O-alpha-D-galactopyranosyl-(1->6)-O-alpha-D-galactopyranosyl-(1->3)-1D-chiro-inositol

3. RXN-8440
   O-alpha-D-galactopyranosyl-(1->6)-O-alpha-D-galactopyranosyl-(1->3)-1D-chiro-inositol + Galactosides → O-alpha-D-galactopyranosyl-(1->6)-O-alpha-D-galactopyranosyl-(1->6)-O-alpha-D-galactopyranosyl-(1->3)-1D-chiro-inositol

Subsystem: A series fagopyritols biosynthesis